One subsystem of C_beijerinckii_791 (DriesClose/Validation-PaRMMoSaHN), a genome-scale metabolic model of an organism or community that the file does not name: 14 reactions and 10 genes.

1. Ribulose Phosphate 3 Epimerase, EC 5.1.3.1
   L-ribulose-5-phosphate ⇌ L-Xylulose 5-phosphate  (cytosol)
   Genes: HFBJIN_03000 or HFBJIN_06495

2. D-ribose-5-phosphate aldose-ketose-isomerase, EC 5.3.1.6
   ribose-5-phosphate ⇌ D-Ribulose5-phosphate  (cytosol)
   Genes: HFBJIN_12335

3. D-Ribulose-5-phosphate 3-epimerase, EC 5.1.3.1
   D-Ribulose5-phosphate ⇌ D-Xylulose5-phosphate  (cytosol)
   Genes: HFBJIN_03000 or HFBJIN_06495

4. D-Fructose 6-phosphate:D-glyceraldehyde-3-phosphate glycolaldehyde transferase, EC 2.2.1.1
   D-fructose-6-phosphate + Glyceraldehyde3-phosphate ⇌ D-Xylulose5-phosphate + D-Erythrose4-phosphate  (cytosol)
   Genes: HFBJIN_12430 or HFBJIN_22695 or HFBJIN_23575

5. Sedoheptulose-7-phosphate:D-glyceraldehyde-3-phosphate glycolaldehyde transferase, EC 2.2.1.1
   Glyceraldehyde3-phosphate + Sedoheptulose7-phosphate ⇌ ribose-5-phosphate + D-Xylulose5-phosphate  (cytosol)
   Genes: HFBJIN_12430 or HFBJIN_22695 or HFBJIN_23575

6. sedoheptulose-7-phosphate:D-glyceraldehyde-3-phosphate glycolaldehydetransferase, EC 2.2.1.1
   ribose-5-phosphate + Aminofructose 6-phosphate ⇌ Sedoheptulose7-phosphate + Iminoerythrose 4-phosphate  (cytosol)
   Genes: HFBJIN_12430 or HFBJIN_22695 or HFBJIN_23575

7. sedoheptulose-7-phosphate:D-glyceraldehyde-3-phosphate glyceronetransferase, EC 2.2.1.2
   Glyceraldehyde3-phosphate + Sedoheptulose7-phosphate ⇌ D-fructose-6-phosphate + D-Erythrose4-phosphate  (cytosol)
   Genes: HFBJIN_01805 or HFBJIN_12425 or HFBJIN_22700 or HFBJIN_23580

8. beta-D-Fructose 6-phosphate:D-glyceraldehyde-3-phosphate glycolaldehyde transferase, EC 2.2.1.1
   Glyceraldehyde3-phosphate + 6-O-phosphonato-beta-D-fructofuranose ⇌ D-Xylulose5-phosphate + D-Erythrose4-phosphate  (cytosol)
   Genes: HFBJIN_12430 or HFBJIN_22695 or HFBJIN_23575

9. D-xylulose-5-phosphate:thiamin diphosphate glycolaldehydetransferase, EC 2.2.1.1
   TPP + D-Xylulose5-phosphate ⇌ Glyceraldehyde3-phosphate + 2-(1,2-Dihydroxyethyl)-TPP  (cytosol)
   Genes: HFBJIN_12430 or HFBJIN_22695 or HFBJIN_23575

10. Sedoheptulose-7-phosphate:D-glyceraldehyde-3-phosphate glycolaldehyde transferase, EC 2.2.1.1
   Glyceraldehyde3-phosphate + Sedoheptulose7-phosphate ⇌ D-Xylulose5-phosphate + alpha-D-Ribose 5-phosphate  (cytosol)
   Genes: HFBJIN_12430 or HFBJIN_22695 or HFBJIN_23575

11. D-ribose-5-phosphate aldose-ketose-isomerase, EC 5.3.1.6
   alpha-D-Ribose 5-phosphate ⇌ D-Ribulose5-phosphate  (cytosol)
   Genes: HFBJIN_12335

12. sedoheptulose-7-phosphate:D-glyceraldehyde-3-phosphate glycolaldehydetransferase, EC 2.2.1.1
   Aminofructose 6-phosphate + alpha-D-Ribose 5-phosphate ⇌ Sedoheptulose7-phosphate + Iminoerythrose 4-phosphate  (cytosol)
   Genes: HFBJIN_12430 or HFBJIN_22695 or HFBJIN_23575

13. D-Sedoheptulose-7-phosphate:thiamin diphosphate glycolaldehydetransferase, EC 2.2.1.1
   TPP + Sedoheptulose7-phosphate ⇌ ribose-5-phosphate + 2-(1,2-Dihydroxyethyl)-TPP  (cytosol)
   Genes: HFBJIN_12430 or HFBJIN_22695 or HFBJIN_23575

14. D-Sedoheptulose-7-phosphate:thiamin diphosphate glycolaldehydetransferase, EC 2.2.1.1
   TPP + Sedoheptulose7-phosphate ⇌ 2-(1,2-Dihydroxyethyl)-TPP + alpha-D-Ribose 5-phosphate  (cytosol)
   Genes: HFBJIN_12430 or HFBJIN_22695 or HFBJIN_23575

Genes: HFBJIN_12335, HFBJIN_12430, HFBJIN_22695, HFBJIN_23575, HFBJIN_03000, HFBJIN_06495, HFBJIN_01805, HFBJIN_12425, HFBJIN_22700, HFBJIN_23580

Subsystem: pentose phosphate pathway (non-oxidative branch)